peroxisome in Mus musculus
Subsystem of RAW264_7_v3 (chebaleksandr/MACROPHAGE_BI_2018), a genome-scale metabolic model of Mus musculus. It holds 7 reactions and 4 genes.

- Coenzyme A + H2O + Nicotinamide adenine dinucleotide + O2 + Stearoyl-CoA (n-C18:0CoA) => Acetyl-CoA + Hydrogen peroxide + H+ + Nicotinamide adenine dinucleotide - reduced + Palmitoyl-CoA (n-C16:0CoA) in the peroxisome. Beta oxidation of long chain fatty acid, encoded by (Acox1 and Hsd17b4 and Acaa1a) or (Acox1 and Acaa1a and Ehhadh) or (Acaa1a and Acox1 and Ehhadh) or (Hsd17b4 and Acaa1a and Acox1).
- 4 Coenzyme A + 4 H2O + 4 Nicotinamide adenine dinucleotide + 4 O2 + Palmitoyl-CoA (n-C16:0CoA) => 4 Acetyl-CoA + 4 Hydrogen peroxide + 4 H+ + 4 Nicotinamide adenine dinucleotide - reduced + Octanoyl-CoA (n-C8:0CoA) in the peroxisome. Beta oxidation of long chain fatty acid, encoded by (Acox1 and Hsd17b4 and Acaa1a) or (Acox1 and Acaa1a and Ehhadh) or (Acaa1a and Acox1 and Ehhadh) or (Hsd17b4 and Acaa1a and Acox1).
- adrenyl coenzyme A + Coenzyme A + H2O + Nicotinamide adenine dinucleotide + O2 => Acetyl-CoA + C20:4-CoA + Hydrogen peroxide + H+ + Nicotinamide adenine dinucleotide - reduced in the peroxisome. Beta oxidation of long chain fatty acid, encoded by (Hsd17b4 and Acaa1a and Acox1) or (Acox1 and Acaa1a and Ehhadh) or (Acaa1a and Acox1 and Ehhadh) or (Acox1 and Hsd17b4 and Acaa1a).
- Coenzyme A + docosa-4;7;10;13;16-pentaenoyl coenzyme A + H2O + Nicotinamide adenine dinucleotide + O2 => Acetyl-CoA + Hydrogen peroxide + H+ + Nicotinamide adenine dinucleotide - reduced + timnodonyl coenzyme A in the peroxisome. Beta oxidation of long chain fatty acid, encoded by (Acox1 and Hsd17b4 and Acaa1a) or (Acaa1a and Acox1 and Ehhadh) or (Acox1 and Acaa1a and Ehhadh) or (Hsd17b4 and Acaa1a and Acox1).
- cervonyl coenzyme A + Coenzyme A + H2O + Nicotinamide adenine dinucleotide => Acetyl-CoA + H+ + Nicotinamide adenine dinucleotide - reduced + timnodonyl coenzyme A in the peroxisome. Beta oxidation of long chain fatty acid, encoded by (Hsd17b4 and Acaa1a and Acox1) or (Acox1 and Hsd17b4 and Acaa1a) or (Acaa1a and Acox1 and Ehhadh) or (Acox1 and Acaa1a and Ehhadh).
- 2 Coenzyme A + 2 H2O + lignocericyl coenzyme A + 2 Nicotinamide adenine dinucleotide + 2 O2 => 2 Acetyl-CoA + arachidyl coenzyme A + 2 Hydrogen peroxide + 2 H+ + 2 Nicotinamide adenine dinucleotide - reduced in the peroxisome. Beta oxidation of long chain fatty acid, encoded by (Acox1 and Hsd17b4 and Acaa1a) or (Acaa1a and Acox1 and Ehhadh) or (Acox1 and Acaa1a and Ehhadh) or (Hsd17b4 and Acaa1a and Acox1).
- 3 Coenzyme A + 3 H2O + 3 Nicotinamide adenine dinucleotide + nervonyl coenzyme A + 3 O2 => 3 Acetyl-CoA + 3 Hydrogen peroxide + 3 H+ + 3 Nicotinamide adenine dinucleotide - reduced + Octadecenoyl-CoA (n-C18:1CoA) in the peroxisome. Beta oxidation of long chain fatty acid, encoded by (Hsd17b4 and Acaa1a and Acox1) or (Acox1 and Acaa1a and Ehhadh) or (Acox1 and Hsd17b4 and Acaa1a) or (Acaa1a and Acox1 and Ehhadh).